Exported by metabolic package - OptFlux Project (Fxe/biomodels), a genome-scale metabolic model of an organism or community that the file does not name: subsystems with one or two reactions
The model file names no subsystems; reactions are grouped by the subsystem or pathway that their identifiers have in BiGG, VMH, KEGG or MetaCyc, so a group may be only a fragment of its pathway.

Biomass and maintenance functions
1. ATP maintenance requirement (ATPM), EC 3.6.1.15, 3.6.1.3, 3.6.1.5
   H2O_H2O + ATP_C10H16N5O13P3 => H+ + Phosphate_H3O4P + ADP_C10H15N5O10P2  (cytosol)

Starch and sucrose metabolism
1. Alpha glucosidase (MALT), EC 3.2.1.20
   H2O_H2O + Maltose_C12H22O11 => 2 D-Glucose_C6H12O6  (cytosol)

Purine synthesis
1. PRASCS
   L-Aspartate_C4H7NO4 + ATP_C10H16N5O13P3 + 5-amino-1-(5-phospho-D-ribosyl)imidazole-4-carboxylate_C9H14N3O9P <=> H+ + Phosphate_H3O4P + (S)-2-[5-Amino-1-(5-phospho-D-ribosyl)imidazole-4-carboxamido]succinate_C13H19N4O12P + ADP_C10H15N5O10P2  (cytosol)

Methylglyoxal Metabolism
1. Hydroxyacylglutathione hydrolase (GLYOX), EC 3.1.2.6
   H2O_H2O + (R)-S-Lactoylglutathione_C13H20N3O8S => D-Lactate_C3H5O3 + H+ + Reduced glutathione_C10H17N3O6S  (cytosol)
2. Lacaldehyde reductase (R-propane-1,2-diol forming) (LCARR), EC 1.1.1.77
   H+ + NADH_C21H29N7O14P2 + D-Lactaldehyde_C3H6O2 <=> NAD+_C21H27N7O14P2 + (R)-Propane-1,2-diol_C3H8O2  (cytosol)

Transport, periplasmatic
1. ILEt2pp
   H+ [cytosol] + L-Isoleucine_C6H13NO2 [extra Cellular] => H+ [extra Cellular] + L-Isoleucine_C6H13NO2 [cytosol]
2. VALt2pp
   H+ [cytosol] + L-Valine_C5H11NO2 [extra Cellular] => L-Valine_C5H11NO2 [cytosol] + H+ [extra Cellular]

Butanoate metabolism
1. HCO3 equilibration reaction (HCO3E), EC 4.2.1.1
   H+ + Bicarbonate_CH2O3 <=> H2O_H2O + CO2_CO2  (cytosol)

Respiration
1. PPKr
   ATP_C10H16N5O13P3 + Phosphate_H3O4P <=> Diphosphate_H4O7P2 + ADP_C10H15N5O10P2  (cytosol)
2. PPK2r
   ATP_C10H16N5O13P3 + Diphosphate_H4O7P2 <=> Inorganic triphosphate_O10P3 + ADP_C10H15N5O10P2  (cytosol)

Glycine, serine, alanine, and threonine metabolism
1. THRAi
   L-Threonine_C4H9NO3 => Acetaldehyde_C2H4O + Glycine_C2H5NO2  (cytosol)
2. THRA2i
   L-Allo-threonine_C4H9NO3 => Acetaldehyde_C2H4O + Glycine_C2H5NO2  (cytosol)

Glyoxylate Metabolism
1. Glycerate kinase (GLYCK), EC 2.7.1.31
   ATP_C10H16N5O13P3 + (R)-Glycerate_C3H6O4 => 3-Phospho-D-glycerate_C3H7O7P + H+ + ADP_C10H15N5O10P2  (cytosol)

Cofactor and Prosthetic Group Metabolism
1. Hydrogen peroxide reductase (thioredoxin) (THIORDXi), EC 1.11.1.15, 1.11.1.16
   Hydrogen peroxide_H2O2 + Reduced thioredoxin_XH2 => 2 H2O_H2O + Oxidized thioredoxin_X  (cytosol)